AGORA2 Enterococcus faecalis B3042: Valine, leucine, and isoleucine metabolism
Organism: Enterococcus faecalis B3042
14 reactions and 7 genes.

1. (S)-2-methylbutanoyl-CoA:enzyme N6-(dihydrolipoyl)lysine S-(2-methylbutanoyl)transferase, EC 2.3.1.168
   2-methylbutanoyl-CoA(4-) + dihydrolipoamide ⇌ S-(2-Methylbutanoyl)-dihydrolipoamide + CoA  (cytosol)
   Genes: SAE_RS13715

2. 3-methylbutanoyl-CoA:enzyme N6-(dihydrolipoyl)lysine, EC 2.3.1.168
   dihydrolipoamide + Isovaleryl-CoA ⇌ S-(2-Methylbutanoyl)-dihydrolipoamide + CoA  (cytosol)
   Genes: SAE_RS13715

3. LPAMMBT2, EC 1.2.4.4
   2-Methyl-1-hydroxybutyl-TPP + lipoamide ⇌ S-(2-Methylbutanoyl)-dihydrolipoamide + Thiamine diphosphate  (cytosol)
   Genes: SAE_RS13725 and SAE_RS13720

4. Branched-chain alpha-keto acid dehydrogenase, E1 component, beta subunit (EC 1.2.4.4)
   3-methyl-2-oxobutanoate + H+ + Thiamine diphosphate → 2-Methyl-1-hydroxypropyl-TPP + CO2  (cytosol)
   Genes: SAE_RS13725 and SAE_RS13720

5. LPAMMPT, EC 1.2.4.4
   2-Methyl-1-hydroxypropyl-TPP + lipoamide ⇌ S-(2-Methylpropanoyl)-dihydrolipoamide + Thiamine diphosphate  (cytosol)
   Genes: SAE_RS13725 and SAE_RS13720

6. 2-methylpropanoyl-coa[c]:enzyme N6-(dihydrolipoyl)lysine, EC 2.3.1.168
   dihydrolipoamide + isobutyryl-CoA(4-) ⇌ S-(2-Methylpropanoyl)-dihydrolipoamide + CoA  (cytosol)
   Genes: SAE_RS13715

7. 3 methyl 2 oxopentanoate decarboxylase, EC 1.2.4.4
   3-methyl-2-oxopentanoate + H+ + Thiamine diphosphate → 2-Methyl-1-hydroxybutyl-TPP + CO2  (cytosol)
   Genes: SAE_RS13720 and SAE_RS13725

8. 4-methyl-2-oxopentanoate decarboxylase, EC 1.2.4.4
   4-methyl-2-oxopentanoate + H+ + Thiamine diphosphate → 3-Methyl-1-hydroxybutyl-TPP + CO2  (cytosol)
   Genes: SAE_RS13720 and SAE_RS13725

9. LPAMMBT, EC 1.2.4.4
   3-Methyl-1-hydroxybutyl-TPP + lipoamide ⇌ S-(3-Methylbutanoyl)-dihydrolipoamide + Thiamine diphosphate  (cytosol)
   Genes: SAE_RS13720 and SAE_RS13725

10. pyruvatethiamin diphosphate acetaldehydetransferase, EC 2.2.1.6
   H+ + Pyruvate + Thiamine diphosphate → CO2 + Hydroxy ethyl Thiamin diphosphate  (cytosol)
   Genes: SAE_RS11575 or (SAE_RS12265 and SAE_RS12270)

11. Lipoamide synthase, EC 1.2.4.1
   S-Acetyldihydrolipoamide + Thiamine diphosphate → Hydroxy ethyl Thiamin diphosphate + lipoamide  (cytosol)
   Genes: SAE_RS12270 and SAE_RS12265

12. Isoleucine Transaminase, EC 2.6.1.42
   2-Oxoglutarate + L-isoleucine ⇌ 3-methyl-2-oxopentanoate + L-glutamate  (cytosol)
   Genes: 1157362.3.1718_18.peg

13. Leucine Transaminase, EC 2.6.1.42, 2.6.1.6, 2.6.1.67
   2-Oxoglutarate + L-leucine ⇌ 4-methyl-2-oxopentanoate + L-glutamate  (cytosol)
   Genes: 1157362.3.1718_18.peg

14. Valine Transaminase, EC 2.6.1.42, 2.6.1.6
   2-Oxoglutarate + L-valine ⇌ 3-methyl-2-oxobutanoate + L-glutamate  (cytosol)
   Genes: 1157362.3.1718_18.peg

Genes: SAE_RS13715, SAE_RS13725, SAE_RS13720, SAE_RS11575, SAE_RS12265, SAE_RS12270, 1157362.3.1718_18.peg